Lactobacillus johnsonii strain UMNLJ94 (Tjmoutinho/Lactobacillus): Atrazine degradation
Organism: Lactobacillus johnsonii
4 reactions and 4 genes.
The model file names no subsystems; reactions are grouped by the subsystem or pathway that their identifiers have in BiGG, VMH, KEGG or MetaCyc, so a group may be only a fragment of its pathway.

1. rxn04779, EC 3.5.4.-
   H2O + H+ + Cyromazine <-> NH3 + N-Cyclopropylammeline  (cytosol)
   Genes: 33959_._347_._peg_._193 or 33959_._347_._peg_._707

2. rxn04780, EC 3.5.4.-
   H2O + H+ + N-Cyclopropylammeline <-> NH3 + N-Cyclopropylammelide  (cytosol)
   Genes: 33959_._347_._peg_._193 or 33959_._347_._peg_._707

3. rxn04781, EC 3.5.4.-
   H2O + H+ + N-Cyclopropylammelide <-> Cyanuric acid + Cyclopropylamine  (cytosol)
   Genes: 33959_._347_._peg_._193 or 33959_._347_._peg_._707

4. biuret amidohydrolase, EC 3.5.1.84
   H2O + Biuret <-> NH3 + Allophanate  (cytosol)
   Genes: 33959_._347_._peg_._1289 or 33959_._347_._peg_._919